S51_minglc_871_04-11-2021 (andreas-wagner-uzh/community-assembly-2022): genome-scale metabolic model of an organism or community that the file does not name
File S51_minglc_871_04-11-2021.xml in the GitHub repository andreas-wagner-uzh/community-assembly-2022.

The model has 2163 reactions, 5616 metabolites and 0 genes. Metabolites by compartment: cytosol 4836, periplasm 447, extracellular space 333.
The model file names no subsystems; reactions are grouped by the subsystem or pathway that their identifiers have in BiGG, VMH, KEGG or MetaCyc, so a group may be only a fragment of its pathway.

Subsystems (reactions, genes):
- Transport: 775, 0
- Reactions with no subsystem: 752, 0
- Exchange and demand reactions: 315, 0
- Arginine and proline metabolism: 13, 0
- Benzoate degradation: 13, 0
- Purine metabolism: 12, 0
- Pentose phosphate pathway: 9, 0
- Cysteine and methionine metabolism: 9, 0
- Glycine, serine and threonine metabolism: 9, 0
- Phenylalanine metabolism: 8, 0
- Caffeine metabolism: 8, 0
- Phenylpropanoid biosynthesis: 7, 0
- Folate biosynthesis: 7, 0
- Butanoate metabolism: 7, 0
- Tryptophan metabolism: 6, 0
- Fructose and mannose metabolism: 6, 0
- Pentose and glucuronate interconversions: 6, 0
- Nicotinate and nicotinamide metabolism: 6, 0
- beta-Alanine metabolism: 6, 0
- Riboflavin metabolism: 6, 0
- Aminobenzoate degradation: 6, 0
- Primary bile acid biosynthesis: 6, 0
- D-Arginine and D-ornithine metabolism: 5, 0
- C5-Branched dibasic acid metabolism: 5, 0
- Porphyrin and chlorophyll metabolism: 5, 0
- Lysine biosynthesis: 5, 0
- Glyoxylate and dicarboxylate metabolism: 5, 0
- Methane metabolism: 5, 0
- Histidine metabolism: 5, 0
- Lysine degradation: 5, 0
- Tyrosine metabolism: 5, 0
- Propanoate metabolism: 5, 0
- Pyruvate metabolism: 5, 0
- Steroid hormone biosynthesis: 5, 0
- Tropane, piperidine and pyridine alkaloid biosynthesis: 4, 0
- Flavonoid biosynthesis: 4, 0
- Sulfur metabolism: 4, 0
- Glycolysis / Gluconeogenesis: 4, 0
- Pantothenate and CoA biosynthesis: 4, 0
- Xylene degradation: 3, 0
- Chloroalkane and chloroalkene degradation: 3, 0
- One carbon pool by folate: 3, 0
- Galactose metabolism: 3, 0
- Starch and sucrose metabolism: 3, 0
- Valine, leucine and isoleucine biosynthesis: 3, 0
- Amino sugar and nucleotide sugar metabolism: 3, 0
- Alanine, aspartate and glutamate metabolism: 3, 0
- Pyrimidine metabolism: 3, 0
- Vitamin B6 metabolism: 2, 0
- Phenylalanine, tyrosine and tryptophan biosynthesis: 2, 0
- Ubiquinone and other terpenoid-quinone biosynthesis: 2, 0
- Thiamine metabolism: 2, 0
- Carbon fixation in photosynthetic organisms: 2, 0
- Retinol metabolism: 2, 0
- Fluorobenzoate degradation: 2, 0
- Carotenoid biosynthesis: 2, 0
- propene degradation: 2, 0
- Synthesis and degradation of ketone bodies: 2, 0
- Glycerolipid metabolism: 2, 0
- Nitrogen metabolism: 2, 0
- Caprolactam degradation: 2, 0
- Fatty acid elongation: 2, 0
- D-Glutamine and D-glutamate metabolism: 1, 0
- Ascorbate and aldarate metabolism: 1, 0
- Toluene degradation: 1, 0
- Cyanoamino acid metabolism: 1, 0
- ketogluconate metabolism: 1, 0
- methane oxidation to methanol I: 1, 0
- Citrate cycle (TCA cycle): 1, 0
- Taurine and hypotaurine metabolism: 1, 0
- Terpenoid backbone biosynthesis: 1, 0
- glycine betaine biosynthesis IV (from glycine): 1, 0
- adenosylcobalamin biosynthesis II (aerobic): 1, 0
- Fatty Acid Degradation: 1, 0
- L-arginine degradation XI: 1, 0
- rosmarinic acid biosynthesis I: 1, 0
- Steroid biosynthesis: 1, 0
- Biosynthesis of siderophore group nonribosomal peptides: 1, 0
- Valine, leucine and isoleucine degradation: 1, 0
- conversion of succinate to propanoate: 1, 0
- L-proline biosynthesis II (from arginine): 1, 0
- Chlorocyclohexane and chlorobenzene degradation: 1, 0
- Dioxin degradation: 1, 0
- DDT degradation: 1, 0
- D-Alanine metabolism: 1, 0
- ophiobolin F biosynthesis: 1, 0
- Naphthalene degradation: 1, 0
- Biosynthesis of unsaturated fatty acids: 1, 0
- aurone biosynthesis: 1, 0
- Polyketide sugar unit biosynthesis: 1, 0
- Polycyclic aromatic hydrocarbon degradation: 1, 0
- Isoquinoline alkaloid biosynthesis: 1, 0
- Atrazine degradation: 1, 0
- Penicillin and cephalosporin biosynthesis: 1, 0
- Glutathione metabolism: 1, 0
- Glycerophospholipid metabolism: 1, 0
- patulin biosynthesis: 1, 0
- Biotin metabolism: 1, 0

Biomass reaction ECOLI_1_Biomass: H2O [cytosol] + ATP [cytosol] + NAD [cytosol] + NADP [cytosol] + CoA [cytosol] + FAD [cytosol] + Pyridoxal phosphate [cytosol] + S-Adenosyl-L-methionine [cytosol] + Fe2+ [cytosol] + L-Glutamate [cytosol] + Heme [cytosol] + Manganese [cytosol] + Glycine [cytosol] + Zn2+ [cytosol] + L-Alanine [cytosol] + GTP [cytosol] + L-Lysine [cytosol] + L-Aspartate [cytosol] + Sulfate [cytosol] + L-Arginine [cytosol] + CTP [cytosol] + L-Glutamine [cytosol] + L-Serine [cytosol] + TPP [cytosol] + L-Methionine [cytosol] + UTP [cytosol] + Ca2+ [cytosol] + L-Tryptophan [cytosol] + L-Phenylalanine [cytosol] + L-Tyrosine [cytosol] + L-Cysteine [cytosol] + Tetrahydrofolate [cytosol] + C00115 [cytosol] + L-Leucine [cytosol] + dATP [cytosol] + L-Histidine [cytosol] + 5-10-Methylenetetrahydrofolate [cytosol] + L-Proline [cytosol] + L-Asparagine [cytosol] + Co2+ [cytosol] + L-Valine [cytosol] + L-Threonine [cytosol] + 10-Formyltetrahydrofolate [cytosol] + K+ [cytosol] + Riboflavin [cytosol] + dGTP [cytosol] + Mg [cytosol] + L-Isoleucine [cytosol] + dCTP [cytosol] + TTP [cytosol] + Siroheme [cytosol] + NH3 [cytosol] + C03543 [cytosol] + 2-Octaprenyl-6-hydroxyphenol [cytosol] + kdo2-lipid iva [extracellular space] + Molybdate [cytosol] + cu2 [cytosol] + fe3 [cytosol] + murein5px4p [periplasm] + Phosphatidylethanolamine (dihexadecanoyl, n-C16:0) [cytosol] + pe160 [periplasm] + Phosphatidylethanolamine (dihexadec-9enoyl, n-C16:1) [cytosol] + pe161 [periplasm] => ADP [cytosol] + Phosphate [cytosol] + PPi [cytosol] + H+ [cytosol]

Biomass reaction E. coli biomass objective function (iJO1366) - WT - with 53.95 GAM estimate: 0.000223 2-Demethylmenaquinol 8 [cytosol] + 2.5e-05 [2Fe-2S] iron-sulfur cluster [cytosol] + 0.000248 [4Fe-4S] iron-sulfur cluster [cytosol] + 48.7529 H2O [cytosol] + 54.12 ATP [cytosol] + 0.001787 NAD [cytosol] + 4.5e-05 NADH [cytosol] + 0.000335 NADPH [cytosol] + 0.000112 NADP [cytosol] + 0.000168 CoA [cytosol] + 0.000223 FAD [cytosol] + 0.000223 Pyridoxal phosphate [cytosol] + 0.000223 S-Adenosyl-L-methionine [cytosol] + 0.006388 Fe2+ [cytosol] + 0.000279 Acetyl-CoA [cytosol] + 0.255712 L-Glutamate [cytosol] + 0.000223 Heme [cytosol] + 0.000658 Manganese [cytosol] + 0.595297 Glycine [cytosol] + 0.000324 Zn2+ [cytosol] + 0.499149 L-Alanine [cytosol] + 0.209121 GTP [cytosol] + 0.333448 L-Lysine [cytosol] + 0.234232 L-Aspartate [cytosol] + 0.000223 GSH [cytosol] + 0.004126 Sulfate [cytosol] + 0.28742 L-Arginine [cytosol] + 0.129799 CTP [cytosol] + 0.255712 L-Glutamine [cytosol] + 0.209684 L-Serine [cytosol] + 0.000223 TPP [cytosol] + 0.149336 L-Methionine [cytosol] + 0.140101 UTP [cytosol] + 0.004952 Ca2+ [cytosol] + 0.055234 L-Tryptophan [cytosol] + 0.180021 L-Phenylalanine [cytosol] + 0.133993 L-Tyrosine [cytosol] + 3.1e-05 Malonyl-CoA [cytosol] + 9.8e-05 Succinyl-CoA [cytosol] + 0.088988 L-Cysteine [cytosol] + 0.000223 Tetrahydrofolate [cytosol] + 2e-06 btn [cytosol] + 0.437778 L-Leucine [cytosol] + 0.024805 dATP [cytosol] + 0.03327 Putrescine [cytosol] + 0.092056 L-Histidine [cytosol] + 0.000223 5-10-Methylenetetrahydrofolate [cytosol] + 0.214798 L-Proline [cytosol] + 0.234232 L-Asparagine [cytosol] + 2.4e-05 Co2+ [cytosol] + 0.154187 glycogen [cytosol] + 0.411184 L-Valine [cytosol] + 0.246506 L-Threonine [cytosol] + 0.000223 adocbl [cytosol] + 0.000223 10-Formyltetrahydrofolate [cytosol] + 0.18569 K+ [cytosol] + 0.000223 chor [cytosol] + 0.000223 Riboflavin [cytosol] + 0.025612 dGTP [cytosol] + 0.000307 ni2 [cytosol] + 0.008253 Mg [cytosol] + 0.006744 Spermidine [cytosol] + 0.000223 QH2 [cytosol] + 0.282306 L-Isoleucine [cytosol] + 0.000223 5mthf [cytosol] + 0.025612 dCTP [cytosol] + 0.024805 TTP [cytosol] + 0.004952 cl [cytosol] + 0.000223 Siroheme [cytosol] + 0.012379 NH3 [cytosol] + 5.5e-05 udcpdp [cytosol] + 0.000223 Menaquinol [cytosol] + 7e-06 Molybdate [cytosol] + 0.000116 Bis-molybdopterin guanine dinucleotide [cytosol] + 0.002944 clpn160 [periplasm] + 0.00229 clpn161 [periplasm] + 0.00118 clpn181 [periplasm] + 0.008151 colipa [extracellular space] + 0.000674 cu2 [cytosol] + 0.000223 Enterochelin [cytosol] + 0.007428 fe3 [cytosol] + 0.000223 Heme O C49H56FeN4O5 [cytosol] + 3e-06 Lipoate (protein bound) [cytosol] + 7e-06 Molybdopterin cytosine dinucleotide [cytosol] + 7e-06 Molybdopterin guanine dinucleotide [cytosol] + 0.001345 murein3p3p [periplasm] + 0.000605 murein3px4p [periplasm] + 0.005381 murein4p4p [periplasm] + 0.005448 murein4px4p [periplasm] + 0.000673 murein4px4px4p [periplasm] + 0.012366 Phosphatidylethanolamine (dihexadecanoyl, n-C16:0) [cytosol] + 0.031798 pe160 [periplasm] + 0.009618 Phosphatidylethanolamine (dihexadec-9enoyl, n-C16:1) [cytosol] + 0.024732 pe161 [periplasm] + 0.004957 Phosphatidylethanolamine (dioctadec-11-enoyl, n-C18:1) [cytosol] + 0.012747 pe181 [periplasm] + 0.005707 Phosphatidylglycerol (dihexadecanoyl, n-C16:0) [cytosol] + 0.004892 pg160 [periplasm] + 0.004439 Phosphatidylglycerol (dihexadec-9-enoyl, n-C16:1) [cytosol] + 0.003805 pg161 [periplasm] + 0.002288 Phosphatidylglycerol (dioctadec-11-enoyl, n-C18:1) [cytosol] + 0.001961 pg181 [periplasm] => 53.95 ADP [cytosol] + 53.9459 Phosphate [cytosol] + 0.749831 PPi [cytosol] + 53.95 H+ [cytosol]